Phenylalanine, tyrosine and tryptophan biosynthesis in Yarrowia lipolytica
Subsystem of v4.1.2 (Halion1/dFBA-Y.lipo), a genome-scale metabolic model of Yarrowia lipolytica. It holds 35 reactions and 20 genes.

1. 2-deoxy-D-arabino-heptulosonate 7-phosphate synthetase (y000020), EC 2.5.1.54
   D-erythrose 4-phosphate + H2O + phosphoenolpyruvate -> 7-phospho-2-dehydro-3-deoxy-D-arabino-heptonic acid + phosphate  (mitochondrion)
   Genes: YALI0B20020g or YALI0C06952g

2. 3-deoxy-D-arabino-heptulosonate 7-phosphate synthetase (y000042), EC 2.5.1.54
   D-erythrose 4-phosphate + H2O + phosphoenolpyruvate -> 7-phospho-2-dehydro-3-deoxy-D-arabino-heptonic acid + phosphate  (cytoplasm)
   Genes: YALI0B20020g or YALI0C06952g
   Evidence: PMID 2880280
   Note: Reaction included due to orthology and bidirectional BLAST with S. cerevisiae gene, added by getModelFromHomology

3. 3-dehydroquinate synthase (y000040), EC 1.1.1.25, 2.5.1.19, 2.7.1.71, 4.2.1.10, 4.2.3.4
   7-phospho-2-dehydro-3-deoxy-D-arabino-heptonic acid -> 3-dehydroquinate + phosphate  (cytoplasm)
   Genes: YALI0F12639g
   Evidence: PMID 6355828
   Note: Reaction included due to orthology and bidirectional BLAST with S. cerevisiae gene, added by getModelFromHomology

4. 3-dehydroquinate dehydratase (y000039), EC 1.1.1.25, 2.5.1.19, 2.7.1.71, 4.2.1.10, 4.2.3.4
   3-dehydroquinate -> 3-dehydroshikimate + H2O  (cytoplasm)
   Genes: YALI0F12639g
   Note: Reaction included due to orthology and bidirectional BLAST with S. cerevisiae gene, added by getModelFromHomology

5. shikimate dehydrogenase (y000996), EC 1.1.1.25, 2.5.1.19, 2.7.1.71, 4.2.1.10, 4.2.3.4
   3-dehydroshikimate + H+ + NADPH -> NADP(+) + shikimate  (cytoplasm)
   Genes: YALI0F12639g
   Evidence: PMID 6355828
   Note: Reaction included due to orthology and bidirectional BLAST with S. cerevisiae gene, added by getModelFromHomology

6. prephenate dehydrogenase (NADP) (y000939), EC 1.3.1.13
   NADP(+) + prephenate -> 3-(4-hydroxyphenyl)pyruvate + CO2 + NADPH  (cytoplasm)
   Genes: YALI0F17644g
   Evidence: PMID 2697638
   Note: Reaction included due to orthology and bidirectional BLAST with S. cerevisiae gene, added by getModelFromHomology

7. tyrosine transaminase (y001063), EC 2.6.1.39, 2.6.1.57
   3-(4-hydroxyphenyl)pyruvate + L-glutamate <-> 2-oxoglutarate + L-tyrosine  (cytoplasm)
   Genes: YALI0E20977g
   Evidence: PMID 9491082, 9491083
   Note: Reaction included due to orthology and bidirectional BLAST with S. cerevisiae gene, added by getModelFromHomology

8. 2-aminoadipate transaminase (y000018), EC 2.6.1.39, 2.6.1.57, 2.6.1.7
   2-oxoadipic acid + L-glutamate <-> 2-oxoglutarate + L-2-aminoadipate  (cytoplasm)
   Genes: YALI0E08360g or YALI0E20977g or YALI0E28787g
   Evidence: PMID 10714900, 19342587
   Note: Reaction included due to orthology and bidirectional BLAST with S. cerevisiae gene, added by getModelFromHomology

9. aspartate transaminase (y000216), EC 2.6.1.1
   2-oxoglutarate + L-aspartate <-> L-glutamate + oxaloacetate  (cytoplasm)
   Genes: YALI0B02178g or YALI0F29337g
   Evidence: PMID 1859361
   Note: Reaction included due to bidirectional BLAST with S. cerevisiae gene, added by getModelFromHomology

10. histidinol-phosphate transaminase (y000538), EC 2.6.1.9
   3-(imidazol-4-yl)-2-oxopropyl dihydrogen phosphate + L-glutamate -> 2-oxoglutarate + L-histidinol phosphate  (cytoplasm)
   Genes: YALI0E01254g
   Note: Reaction included due to orthology and bidirectional BLAST with S. cerevisiae gene, added by getModelFromHomology

11. L-erythro-4-hydroxyglutamate:2-oxoglutarate aminotransferase (y000681), EC 2.6.1.1
   2-oxoglutarate + erythro-4-hydroxy-L-glutamic acid -> L-glutamate + 4-hydroxy-2-oxoglutarate  (cytoplasm)
   Genes: YALI0B02178g or YALI0F29337g
   Note: Reaction included due to bidirectional BLAST with S. cerevisiae gene, added by getModelFromHomology

12. phenylalanine transaminase (y000851), EC 2.6.1.39, 2.6.1.57
   2-oxoglutarate + L-phenylalanine <-> keto-phenylpyruvate + L-glutamate  (cytoplasm)
   Genes: YALI0E20977g
   Evidence: PMID 9491082, 9491083
   Note: Reaction included due to orthology and bidirectional BLAST with S. cerevisiae gene, added by getModelFromHomology

13. phenylalanine transaminase (y002117), EC 2.6.1.57, 2.6.1.7
   L-phenylalanine + pyruvate <-> keto-phenylpyruvate + L-alanine  (cytoplasm)
   Genes: YALI0C05258g
   Evidence: PMID 9491082, 9491083
   Note: Reaction included due to orthology with S. cerevisiae gene, added by getModelFromHomology

14. tryptophan transaminase (y002118), EC 2.6.1.57, 2.6.1.7
   keto-phenylpyruvate + L-tryptophan -> indole-3-pyruvate + L-phenylalanine  (cytoplasm)
   Genes: YALI0C05258g
   Evidence: PMID 9491082, 9491083
   Note: Reaction included due to orthology with S. cerevisiae gene, added by getModelFromHomology

15. tyrosine transaminase (y002119), EC 2.6.1.57, 2.6.1.7
   3-(4-hydroxyphenyl)pyruvate + L-alanine <-> L-tyrosine + pyruvate  (cytoplasm)
   Genes: YALI0C05258g
   Evidence: PMID 9491082, 9491083
   Note: Reaction included due to orthology with S. cerevisiae gene, added by getModelFromHomology

16. tryptophan transaminase (y001056), EC 2.6.1.39, 2.6.1.57
   2-oxoglutarate + L-tryptophan -> indole-3-pyruvate + L-glutamate  (cytoplasm)
   Genes: YALI0E20977g
   Evidence: PMID 9491082, 9491083
   Note: Reaction included due to orthology and bidirectional BLAST with S. cerevisiae gene, added by getModelFromHomology

17. 4-hydroxyphenylpyruvate dioxygenase (y300035), EC 1.13.11.27
   3-(4-hydroxyphenyl)pyruvate + oxygen -> CO2 + homogentisate  (cytoplasm)
   Genes: YALI0B21846g
   Note: Manual curation from iYali4

18. homogentisate 1,2-dioxygenase (y300036), EC 1.13.11.5
   oxygen + homogentisate -> H+ + 4-maleyl-acetoacetate  (cytoplasm)
   Note: Manual curation from iYali4

19. maleylacetoacetate isomerase (y300037), EC 5.2.1.2
   4-maleyl-acetoacetate <-> 4-fumaryl-acetoacetate  (cytoplasm)
   Note: Manual curation from iYali4

20. fumarylacetoacetase (y300038), EC 3.7.1.2
   H2O + 4-fumaryl-acetoacetate -> fumarate + H+ + acetoacetate  (cytoplasm)
   Note: Manual curation from iYali4

21. shikimate kinase (y000997), EC 1.1.1.25, 2.5.1.19, 2.7.1.71, 4.2.1.10, 4.2.3.4
   ATP + shikimate -> 3-phosphoshikimic acid + ADP + H+  (cytoplasm)
   Genes: YALI0F12639g
   Evidence: PMID 6355828
   Note: Reaction included due to orthology and bidirectional BLAST with S. cerevisiae gene, added by getModelFromHomology

22. 3-phosphoshikimate 1-carboxyvinyltransferase (y000065), EC 1.1.1.25, 2.5.1.19, 2.7.1.71, 4.2.1.10, 4.2.3.4
   3-phosphoshikimic acid + phosphoenolpyruvate -> 5-O-(1-carboxyvinyl)-3-phosphoshikimic acid + phosphate  (cytoplasm)
   Genes: YALI0F12639g
   Evidence: PMID 6355828
   Note: Reaction included due to orthology and bidirectional BLAST with S. cerevisiae gene, added by getModelFromHomology

23. chorismate synthase (y000279), EC 4.2.3.5
   5-O-(1-carboxyvinyl)-3-phosphoshikimic acid -> chorismate + phosphate  (cytoplasm)
   Genes: YALI0D17930g
   Evidence: PMID 8971708
   Note: Reaction included due to orthology and bidirectional BLAST with S. cerevisiae gene, added by getModelFromHomology

24. anthranilate synthase (y000203), EC 4.1.3.27
   chorismate + L-glutamine -> anthranilate + H+ + L-glutamate + pyruvate  (cytoplasm)
   Genes: YALI0E14751g and YALI0D11110g
   Evidence: PMID 8001582
   Note: Reaction included due to orthology and bidirectional BLAST with S. cerevisiae gene, added by getModelFromHomology

25. anthranilate phosphoribosyltransferase (y000202), EC 2.4.2.18
   anthranilate + PRPP -> diphosphate + N-(5-phospho-beta-D-ribosyl)anthranilate  (cytoplasm)
   Genes: YALI0D27170g
   Note: Reaction included due to orthology and bidirectional BLAST with S. cerevisiae gene, added by getModelFromHomology

26. phosphoribosylanthranilate isomerase (y000913), EC 5.3.1.24
   N-(5-phospho-beta-D-ribosyl)anthranilate -> 1-(2-carboxyphenylamino)-1-deoxy-D-ribulose 5-phosphate  (cytoplasm)
   Genes: YALI0B07667g
   Evidence: PMID 348687
   Note: Reaction included due to bidirectional BLAST with S. cerevisiae gene, added by getModelFromHomology

27. indole-3-glycerol-phosphate synthase (y000566), EC 4.1.1.48, 4.1.3.27
   1-(2-carboxyphenylamino)-1-deoxy-D-ribulose 5-phosphate + H+ -> 1-C-(indol-3-yl)glycerol 3-phosphate + CO2 + H2O  (cytoplasm)
   Genes: YALI0D11110g
   Evidence: PMID 6323449
   Note: Reaction included due to orthology and bidirectional BLAST with S. cerevisiae gene, added by getModelFromHomology

28. tryptophan synthase (indoleglycerol phosphate) (y001055), EC 4.2.1.20
   1-C-(indol-3-yl)glycerol 3-phosphate + L-serine -> glyceraldehyde 3-phosphate + H2O + L-tryptophan  (cytoplasm)
   Genes: YALI0F24893g
   Evidence: PMID 6342605
   Note: Reaction included due to orthology and bidirectional BLAST with S. cerevisiae gene, added by getModelFromHomology

29. chorismate mutase (y000278), EC 5.4.99.5
   chorismate -> prephenate  (cytoplasm)
   Genes: YALI0E17479g
   Evidence: PMID 3027508
   Note: Reaction included due to orthology and bidirectional BLAST with S. cerevisiae gene, added by getModelFromHomology

30. prephenate dehydratase (y000938), EC 4.2.1.51
   H+ + prephenate -> CO2 + H2O + keto-phenylpyruvate  (cytoplasm)
   Genes: YALI0B17336g
   Evidence: PMID 7502583
   Note: Reaction included due to orthology with S. cerevisiae gene, added by getModelFromHomology

31. aspartate transaminase (y000217), EC 2.6.1.1
   L-glutamate + oxaloacetate -> 2-oxoglutarate + L-aspartate  (mitochondrion)
   Genes: YALI0B02178g or YALI0F29337g
   Evidence: PMID 1482685
   Note: Reaction included due to orthology with S. cerevisiae gene

32. L-erythro-4-hydroxyglutamate:2-oxoglutarate aminotransferase (y000682), EC 2.6.1.1
   2-oxoglutarate + erythro-4-hydroxy-L-glutamic acid -> L-glutamate + 4-hydroxy-2-oxoglutarate  (mitochondrion)
   Genes: YALI0B02178g or YALI0F29337g
   Note: Reaction included due to orthology with S. cerevisiae gene

33. aspartate transaminase (y000218), EC 2.6.1.1
   2-oxoglutarate + L-aspartate <-> L-glutamate + oxaloacetate  (peroxisome)
   Genes: YALI0B02178g or YALI0F29337g
   Evidence: PMID 9288922
   Note: Reaction included due to bidirectional BLAST with S. cerevisiae gene, added by getModelFromHomology

34. tyrosine transaminase (y001065), EC 2.6.1.1
   3-(4-hydroxyphenyl)pyruvate + L-glutamate -> 2-oxoglutarate + L-tyrosine  (peroxisome)
   Genes: YALI0B02178g or YALI0F29337g
   Note: Reaction included due to bidirectional BLAST with S. cerevisiae gene, added by getModelFromHomology

35. L-erythro-4-hydroxyglutamate:2-oxoglutarate aminotransferase (y000683), EC 2.6.1.1
   2-oxoglutarate + erythro-4-hydroxy-L-glutamic acid -> 4-hydroxy-2-oxoglutarate + L-glutamate  (peroxisome)
   Genes: YALI0B02178g or YALI0F29337g
   Note: Reaction included due to bidirectional BLAST with S. cerevisiae gene, added by getModelFromHomology

Genes: YALI0E08360g, YALI0E20977g, YALI0E28787g, YALI0B20020g, YALI0C06952g, YALI0F12639g, YALI0D27170g, YALI0E14751g, YALI0D11110g, YALI0B02178g, YALI0F29337g, YALI0E17479g, YALI0D17930g, YALI0E01254g, YALI0B07667g, YALI0B17336g, YALI0F17644g, YALI0F24893g, YALI0C05258g, YALI0B21846g